One subsystem of KBase model GCF_000024185.1, a genome-scale metabolic model of Methanobrevibacter ruminantium M1: 5 reactions and 6 genes.
The model file names no subsystems; reactions are grouped by the subsystem or pathway that their identifiers have in BiGG, VMH, KEGG or MetaCyc, so a group may be only a fragment of its pathway.

reaction | equation | compartment | EC | gene rule | PMID
Cadmium-translocating P-type ATPase | H2O [cytosol] + ATP [cytosol] + Cd2+ [cytosol] → ADP [cytosol] + Phosphate [cytosol] + H+ [cytosol] + Cd2+ [extracellular space] | several | 3.6.3.3, 3.6.3.46, 3.A.3.-.- | MRU_RS09315 and MRU_RS02705 and MRU_RS06665 and MRU_RS08070 and MRU_RS01035 | -
iron (II) transport via ABC system | H2O [cytosol] + ATP [cytosol] + Fe2+ [extracellular space] → ADP [cytosol] + Phosphate [cytosol] + H+ [cytosol] + Fe2+ [cytosol] | several | - | feoB and feoB | -
ATP phosphohydrolase (ferric-ion-transporting) | H2O [cytosol] + ATP [cytosol] + fe3 [extracellular space] → ADP [cytosol] + Phosphate [cytosol] + H+ [cytosol] + fe3 [cytosol] | several | 3.6.3.30, 7.2.2.e | - | -
Mercury (Hg+2) ABC transporter | H2O [cytosol] + ATP [cytosol] + Hg2+ [cytosol] → ADP [cytosol] + Phosphate [cytosol] + H+ [cytosol] + Hg2+ [extracellular space] | several | - | MRU_RS09315 and MRU_RS02705 and MRU_RS06665 and MRU_RS08070 and MRU_RS01035 | -
Hydrogen sulfide oxidation | Sulfate + H+ → 2 O2 + H2S | cytosol | - | - | -

Subsystem: Inorganic Ion Transport and Metabolism